Pathway: Base excision repair - Legionella pneumophila subsp. pneumophila Thunder Bay
KEGG pathway lpm03410
Organism: Legionella pneumophila subsp. pneumophila Thunder Bay (Prokaryotes > Bacteria > other Gammaproteobacteria > Legionella)
Derived from the reference map by orthology, which does not show that the pathway is active here.
Class: Genetic Information Processing > Replication and repair

[Genes]
nth (LP6_2910): endonuclease III [K10773; EC 3.2.2.-, 4.2.99.18]
ung (LP6_1677): uracil-DNA glycosylase [K03648; EC 3.2.2.27]
mutY (LP6_0888): A/G specific adenine glycosylase [K03575; EC 3.2.2.31]
aag (LP6_0856): DNA-3-methyladenine glycosylase [K03652; EC 3.2.2.21]
mutM (LP6_0548): formamidopyrimidine-DNA glycosylase [K10563; EC 3.2.2.23, 4.2.99.18]
tag (LP6_0602): DNA-3-methyladenine glycosylase I [K01246; EC 3.2.2.20]
LP6_0264: DNA polymerase bacteriophage-type [K21929; EC 3.2.2.27]
exoA (LP6_0631): exodeoxyribonuclease III [K01142; EC 3.1.11.2]
xthA (LP6_0632): exodeoxyribonuclease III [K01142; EC 3.1.11.2]
polI (LP6_0104): DNA polymerase I [K02335; EC 2.7.7.7]
recJ (LP6_1442): single stranded DNA specific exonuclease RecJ [K07462; EC 3.1.-.-]
lig (LP6_0946): DNA ligase [K01972; EC 6.5.1.2]
